Fatty acid biosynthesis in an organism or community that the file does not name
Subsystem of unknown_taxon_SEED_model (freiburgermsu/CommScores), a genome-scale metabolic model of an organism or community that the file does not name. It holds 35 reactions and 32 genes.
The model file names no subsystems; reactions are grouped by the subsystem or pathway that their identifiers have in BiGG, VMH, KEGG or MetaCyc, so a group may be only a fragment of its pathway.

reaction | equation | compartment | EC | gene rule | PMID
rxn05334_c0: (3R)-3-Hydroxybutanoyl-[acyl-carrier-protein] hydro-lyase | (R)-3-Hydroxyoctanoyl-[acyl-carrier protein] <-> H2O + (2E)-Octenoyl-[acp] | cytosol | 2.3.1.85, 2.3.1.86, 4.2.1.58 | CF_S4_assembly.RAST.CDS.1654 or (CF_S4_assembly.RAST.CDS.2252 or CF_S4_assembly.RAST.CDS.2252_mRNA) | -
rxn05325_c0: Octanoyl acyl carrier protein malonyl CoA C acyltransferasedecarboxylating oxoacyl and enoyl reducing | NADH + H+ + (2E)-Octenoyl-[acp] -> NAD + Octanoyl-ACP | cytosol | 1.3.1.9, 2.3.1.86 | CF_S4_assembly.RAST.CDS.4231 or CF_S4_assembly.RAST.CDS.4231_mRNA | -
rxn05343_c0: Octanoyl acyl carrier protein malonyl acyl carrier protein C acyltransferase decarboxylating | Octanoyl-ACP + Malonyl-acyl-carrierprotein- -> CO2 + 3-oxodecanoyl-acp + ACP | cytosol | 2.3.1.179, 2.3.1.180, 2.3.1.41 | (CF_S4_assembly.RAST.CDS.1476 or CF_S4_assembly.RAST.CDS.1476_mRNA) or (CF_S4_assembly.RAST.CDS.49 or CF_S4_assembly.RAST.CDS.49_mRNA) or (CF_S4_assembly.RAST.CDS.1472 or CF_S4_assembly.RAST.CDS.1472_mRNA) or CF_S4_assembly.RAST.CDS.2100 or CF_S4_assembly.RAST.CDS.2112 | -
rxn05338_c0: (3R)-3-Hydroxydecanoyl-[acyl-carrier-protein]:NADP+ oxidoreductase | NADP + (R)-3-Hydroxydecanoyl-[acyl-carrier protein] <-> NADPH + H+ + 3-oxodecanoyl-acp | cytosol | 1.1.1.100, 2.3.1.85, 2.3.1.86 | CF_S4_assembly.RAST.CDS.1474 or CF_S4_assembly.RAST.CDS.2098 | -
rxn05458_c0: Acyl carrier protein acetyltransferase | CoA + H+ + hexadecanoyl-acp <-> Palmitoyl-CoA + ACP | cytosol | - | CF_S4_assembly.RAST.CDS.1475 or CF_S4_assembly.RAST.CDS.1475_mRNA or CF_S4_assembly.RAST.CDS.843 or CF_S4_assembly.RAST.CDS.843_mRNA | -
rxn05465_c0: Malonyl CoA acyl carrier protein S malonyltransferase | H+ + Malonyl-CoA + ACP <-> CoA + Malonyl-acyl-carrierprotein- | cytosol | 2.3.1.39, 2.3.1.85, 2.3.1.86 | (CF_S4_assembly.RAST.CDS.1473 or CF_S4_assembly.RAST.CDS.1473_mRNA or CF_S4_assembly.RAST.CDS.2109 or CF_S4_assembly.RAST.CDS.2109_mRNA or CF_S4_assembly.RAST.CDS.2110 or CF_S4_assembly.RAST.CDS.2110_mRNA) and (CF_S4_assembly.RAST.CDS.1475 or CF_S4_assembly.RAST.CDS.1475_mRNA or CF_S4_assembly.RAST.CDS.843 or CF_S4_assembly.RAST.CDS.843_mRNA) | -
rxn05346_c0: butyryl acyl carrier protein malonyl acyl carrier protein C acyltransferase decarboxylating | Butyryl-ACP + Malonyl-acyl-carrierprotein- -> CO2 + 3-Oxohexanoyl-[acp] + ACP | cytosol | 2.3.1.179, 2.3.1.180, 2.3.1.41 | (CF_S4_assembly.RAST.CDS.1476 or CF_S4_assembly.RAST.CDS.1476_mRNA) or (CF_S4_assembly.RAST.CDS.49 or CF_S4_assembly.RAST.CDS.49_mRNA) or CF_S4_assembly.RAST.CDS.2097 or (CF_S4_assembly.RAST.CDS.1472 or CF_S4_assembly.RAST.CDS.1472_mRNA) or CF_S4_assembly.RAST.CDS.2100 or CF_S4_assembly.RAST.CDS.2112 | -
rxn05337_c0: (3R)-3-Hydroxyhexanoyl-[acyl-carrier-protein]:NADP+ oxidoreductase | NADP + D-3-Hydroxyhexanoyl-[acp] <-> NADPH + 3-Oxohexanoyl-[acp] | cytosol | 1.1.1.100, 2.3.1.85, 2.3.1.86 | CF_S4_assembly.RAST.CDS.1474 or CF_S4_assembly.RAST.CDS.2098 | -
rxn05349_c0: acetyl-CoA:[acyl-carrier-protein] S-acetyltransferase | Acetyl-CoA + ACP <-> CoA + Acetyl-ACP | cytosol | 2.3.1.179, 2.3.1.180, 2.3.1.38 | CF_S4_assembly.RAST.CDS.1473 or CF_S4_assembly.RAST.CDS.1473_mRNA or CF_S4_assembly.RAST.CDS.2109 or CF_S4_assembly.RAST.CDS.2109_mRNA or CF_S4_assembly.RAST.CDS.2110 or CF_S4_assembly.RAST.CDS.2110_mRNA | -
rxn05347_c0: Acyl acyl carrier protein malonyl acyl carrier protein C acyltransferase decarboxylating | Malonyl-acyl-carrierprotein- + Acetyl-ACP -> CO2 + Acetoacetyl-ACP + ACP | cytosol | 2.3.1.179, 2.3.1.180, 2.3.1.41 | (CF_S4_assembly.RAST.CDS.1476 or CF_S4_assembly.RAST.CDS.1476_mRNA) or (CF_S4_assembly.RAST.CDS.49 or CF_S4_assembly.RAST.CDS.49_mRNA) or CF_S4_assembly.RAST.CDS.2097 or (CF_S4_assembly.RAST.CDS.1472 or CF_S4_assembly.RAST.CDS.1472_mRNA) or CF_S4_assembly.RAST.CDS.2100 or CF_S4_assembly.RAST.CDS.2112 | -
rxn05339_c0: (3R)-3-Hydroxybutanoyl-[acyl-carrier protein]:NADP+ oxidoreductase | NADP + (R)-3-Hydroxybutanoyl-[acyl-carrier protein] <-> NADPH + Acetoacetyl-ACP | cytosol | 1.1.1.100, 2.3.1.85, 2.3.1.86 | CF_S4_assembly.RAST.CDS.1474 or CF_S4_assembly.RAST.CDS.2098 | -
rxn05350_c0: hexanoyl acyl carrier protein malonyl acyl carrier protein C acyltransferase decarboxylating | H+ + Hexanoyl-ACP + Malonyl-acyl-carrierprotein- -> CO2 + 3-oxooctanoyl-acp + ACP | cytosol | 2.3.1.179, 2.3.1.180, 2.3.1.41 | (CF_S4_assembly.RAST.CDS.1476 or CF_S4_assembly.RAST.CDS.1476_mRNA) or (CF_S4_assembly.RAST.CDS.49 or CF_S4_assembly.RAST.CDS.49_mRNA) or CF_S4_assembly.RAST.CDS.2097 or (CF_S4_assembly.RAST.CDS.1472 or CF_S4_assembly.RAST.CDS.1472_mRNA) or CF_S4_assembly.RAST.CDS.2100 or CF_S4_assembly.RAST.CDS.2112 | -
rxn05341_c0: (3R)-3-Hydroxyoctanoyl-[acyl-carrier-protein]:NADP+ oxidoreductase | NADP + (R)-3-Hydroxyoctanoyl-[acyl-carrier protein] <-> NADPH + H+ + 3-oxooctanoyl-acp | cytosol | 1.1.1.100, 2.3.1.85, 2.3.1.86 | CF_S4_assembly.RAST.CDS.1474 or CF_S4_assembly.RAST.CDS.2098 | -
rxn08766_c0: FabH | Acetyl-CoA + Malonyl-acyl-carrierprotein- -> CoA + CO2 + Acetoacetyl-ACP | cytosol | 2.3.1.180 | CF_S4_assembly.RAST.CDS.1476 | -
rxn05348_c0: Decanoyl acyl carrier protein malonyl acyl carrier protein C acyltransferase decarboxylating | Decanoyl-ACP + Malonyl-acyl-carrierprotein- -> CO2 + 3-oxododecanoyl-acp + ACP | cytosol | 2.3.1.179, 2.3.1.180, 2.3.1.41 | (CF_S4_assembly.RAST.CDS.1476 or CF_S4_assembly.RAST.CDS.1476_mRNA) or (CF_S4_assembly.RAST.CDS.49 or CF_S4_assembly.RAST.CDS.49_mRNA) or (CF_S4_assembly.RAST.CDS.1472 or CF_S4_assembly.RAST.CDS.1472_mRNA) or CF_S4_assembly.RAST.CDS.2100 or CF_S4_assembly.RAST.CDS.2112 | -
rxn05340_c0: (3R)-3-Hydroxydodecanoyl-[acyl-carrier-protein]:NADP+ oxidoreductase | NADP + D-3-Hydroxydodecanoyl-[acp] <-> NADPH + 3-oxododecanoyl-acp | cytosol | 1.1.1.100, 2.3.1.85, 2.3.1.86 | CF_S4_assembly.RAST.CDS.1474 | -
rxn05345_c0: dodecanoyl acyl carrier protein malonyl acyl carrier protein C acyltransferase decarboxylating | Dodecanoyl-ACP + Malonyl-acyl-carrierprotein- -> CO2 + 3-oxotetradecanoyl-acp + ACP | cytosol | 2.3.1.179, 2.3.1.180, 2.3.1.41 | (CF_S4_assembly.RAST.CDS.1476 or CF_S4_assembly.RAST.CDS.1476_mRNA) or (CF_S4_assembly.RAST.CDS.49 or CF_S4_assembly.RAST.CDS.49_mRNA) or (CF_S4_assembly.RAST.CDS.1472 or CF_S4_assembly.RAST.CDS.1472_mRNA) or CF_S4_assembly.RAST.CDS.2100 or CF_S4_assembly.RAST.CDS.2112 | -
rxn05342_c0: 3R 3 Hydroxytetradecanoyl acyl carrier protein NADP plus oxidoreductase | NADP + HMA <-> NADPH + 3-oxotetradecanoyl-acp | cytosol | 1.1.1.100, 2.3.1.85, 2.3.1.86 | CF_S4_assembly.RAST.CDS.1474 | -
rxn05344_c0: Tetradecanoyl acyl carrier protein malonyl acyl carrier protein C acyltransferase decarboxylating | Myristoyl-ACP + Malonyl-acyl-carrierprotein- -> CO2 + 3-oxohexadecanoyl-acp + ACP | cytosol | 2.3.1.179, 2.3.1.180, 2.3.1.41 | (CF_S4_assembly.RAST.CDS.1476 or CF_S4_assembly.RAST.CDS.1476_mRNA) or (CF_S4_assembly.RAST.CDS.49 or CF_S4_assembly.RAST.CDS.49_mRNA) or CF_S4_assembly.RAST.CDS.2097 or (CF_S4_assembly.RAST.CDS.1472 or CF_S4_assembly.RAST.CDS.1472_mRNA) or CF_S4_assembly.RAST.CDS.2100 or CF_S4_assembly.RAST.CDS.2112 | -
rxn05336_c0: (3R)-3-Hydroxypalmitoyl-[acyl-carrier-protein]:NADP+ oxidoreductase | NADP + R-3-hydroxypalmitoyl-acyl-carrierprotein- <-> NADPH + 3-oxohexadecanoyl-acp | cytosol | 1.1.1.100, 2.3.1.85, 2.3.1.86 | CF_S4_assembly.RAST.CDS.1474 or CF_S4_assembly.RAST.CDS.2098 | -
rxn05329_c0: (3R)-3-Hydroxybutanoyl-[acyl-carrier-protein] hydro-lyase | (R)-3-Hydroxybutanoyl-[acyl-carrier protein] <-> H2O + But-2-enoyl-[acyl-carrier protein] | cytosol | 4.2.1.58 | CF_S4_assembly.RAST.CDS.1654 or (CF_S4_assembly.RAST.CDS.2252 or CF_S4_assembly.RAST.CDS.2252_mRNA) | -
rxn05322_c0: Butyryl acyl carrier protein malonyl CoA C acyltransferasedecarboxylating oxoacyl and enoyl reducing | NADH + 2 H+ + But-2-enoyl-[acyl-carrier protein] -> NAD + Butyryl-ACP | cytosol | 1.3.1.9, 2.3.1.86 | CF_S4_assembly.RAST.CDS.4231 or CF_S4_assembly.RAST.CDS.4231_mRNA | -
rxn05335_c0: (3R)-3-Hydroxypalmitoyl-[acyl-carrier-protein] hydro-lyase | HMA <-> H2O + (2E)-Tetradecenoyl-[acp] | cytosol | 2.3.1.85, 2.3.1.86, 4.2.1.59 | CF_S4_assembly.RAST.CDS.1654 or (CF_S4_assembly.RAST.CDS.2252 or CF_S4_assembly.RAST.CDS.2252_mRNA) | -
rxn05323_c0: Tetradecanoyl acyl carrier protein malonyl CoA C acyltransferasedecarboxylating oxoacyl and enoyl reducing | NADH + 2 H+ + (2E)-Tetradecenoyl-[acp] -> NAD + Myristoyl-ACP | cytosol | 1.3.1.9, 2.3.1.86 | CF_S4_assembly.RAST.CDS.4231 or CF_S4_assembly.RAST.CDS.4231_mRNA | -
rxn05330_c0: (3R)-3-Hydroxybutanoyl-[acyl-carrier-protein] hydro-lyase | D-3-Hydroxyhexanoyl-[acp] <-> H2O + (2E)-Hexenoyl-[acp] | cytosol | 2.3.1.85, 2.3.1.86, 4.2.1.58 | CF_S4_assembly.RAST.CDS.1654 or (CF_S4_assembly.RAST.CDS.2252 or CF_S4_assembly.RAST.CDS.2252_mRNA) | -
rxn05326_c0: Hexanoyl acyl carrier protein malonyl CoA C acyltransferasedecarboxylating oxoacyl and enoyl reducing | NADH + H+ + (2E)-Hexenoyl-[acp] -> NAD + Hexanoyl-ACP | cytosol | 1.3.1.9, 2.3.1.86 | CF_S4_assembly.RAST.CDS.4231 or CF_S4_assembly.RAST.CDS.4231_mRNA | -
rxn00947_c0: Palmitate:CoA ligase (AMP-forming) | ATP + CoA + Palmitate -> PPi + AMP + H+ + Palmitoyl-CoA | cytosol | 6.2.1.3 | CF_S4_assembly.RAST.CDS.4454 or CF_S4_assembly.RAST.CDS.4454_mRNA | -
rxn05331_c0: (3R)-3-Hydroxybutanoyl-[acyl-carrier-protein] hydro-lyase | D-3-Hydroxydodecanoyl-[acp] <-> H2O + (2E)-Dodecenoyl-[acp] | cytosol | 2.3.1.85, 2.3.1.86, 4.2.1.58 | CF_S4_assembly.RAST.CDS.1654 or (CF_S4_assembly.RAST.CDS.2252 or CF_S4_assembly.RAST.CDS.2252_mRNA) | -
rxn05324_c0: Dodecanoyl acyl carrier protein malonyl CoA C acyltransferasedecarboxylating oxoacyl and enoyl reducing | NADH + 2 H+ + (2E)-Dodecenoyl-[acp] -> NAD + Dodecanoyl-ACP | cytosol | 1.3.1.9, 2.3.1.86 | CF_S4_assembly.RAST.CDS.4231 or CF_S4_assembly.RAST.CDS.4231_mRNA | -
rxn00533_c0: Acetyl-CoA:carbon-dioxide ligase (ADP-forming) | ATP + Acetyl-CoA + H2CO3 -> ADP + Phosphate + H+ + Malonyl-CoA | cytosol | 6.4.1.2 | (CF_S4_assembly.RAST.CDS.2247 or CF_S4_assembly.RAST.CDS.2247_mRNA) or (CF_S4_assembly.RAST.CDS.57 or CF_S4_assembly.RAST.CDS.57_mRNA) | -
rxn05332_c0: (3R)-3-Hydroxypalmitoyl-[acyl-carrier-protein] hydro-lyase | R-3-hydroxypalmitoyl-acyl-carrierprotein- <-> H2O + (2E)-Hexadecenoyl-[acp] | cytosol | 2.3.1.85, 2.3.1.86, 4.2.1.61 | CF_S4_assembly.RAST.CDS.1654 or (CF_S4_assembly.RAST.CDS.2252 or CF_S4_assembly.RAST.CDS.2252_mRNA) | -
rxn05328_c0: Hexadecanoyl acyl carrier protein malonyl CoA C acyltransferasedecarboxylating oxoacyl and enoyl reducing | NADH + H+ + (2E)-Hexadecenoyl-[acp] -> NAD + hexadecanoyl-acp | cytosol | 1.3.1.9, 2.3.1.86 | CF_S4_assembly.RAST.CDS.4231 or CF_S4_assembly.RAST.CDS.4231_mRNA | -
rxn05333_c0: (3R)-3-Hydroxybutanoyl-[acyl-carrier-protein] hydro-lyase | (R)-3-Hydroxydecanoyl-[acyl-carrier protein] <-> H2O + H+ + (2E)-Decenoyl-[acp] | cytosol | 2.3.1.85, 2.3.1.86, 4.2.1.58 | CF_S4_assembly.RAST.CDS.1654 or (CF_S4_assembly.RAST.CDS.2252 or CF_S4_assembly.RAST.CDS.2252_mRNA) | -
rxn05327_c0: Decanoyl acyl carrier protein malonyl CoA C acyltransferasedecarboxylating oxoacyl and enoyl reducing | NADH + 2 H+ + (2E)-Decenoyl-[acp] -> NAD + Decanoyl-ACP | cytosol | 1.3.1.9, 2.3.1.86 | CF_S4_assembly.RAST.CDS.4231 or CF_S4_assembly.RAST.CDS.4231_mRNA | -
rxn07455_c0: decenoyl-[acyl-carrier-protein] delta2-trans-delta3-cis-isomerase | (2E)-Decenoyl-[acp] <-> cis-3-Decenoyl-[acyl-carrier protein] | cytosol | 5.3.3.14 | CF_S4_assembly.RAST.CDS.1654 or CF_S4_assembly.RAST.CDS.1654 | -